One subsystem of Mycoplasma genitalium G-37 (ModelSEED/ProjectNotebooks), a genome-scale metabolic model of Mycoplasmoides genitalium: 3 reactions and 2 genes.
The model file names no subsystems; reactions are grouped by the subsystem or pathway that their identifiers have in BiGG, VMH, KEGG or MetaCyc, so a group may be only a fragment of its pathway.

1. rxn05116
   H+ + 2-Amino-3-oxo-4-phosphonooxybutyrate => CO2 + 3-Amino-2-oxopropyl phosphate  (cytosol)
   Genes: none (spontaneous)

2. rxn05144
   D-Ribulose5-phosphate + Glyceraldehyde3-phosphate + L-Glutamine => 3 H2O + Pyridoxal phosphate + L-Glutamate + 2 H+ + Phosphate  (cytosol)
   Genes: GAP

3. D-erythrose 4-phosphate:NAD+ oxidoreductase, EC 1.2.1.72
   H2O + D-Erythrose4-phosphate + NAD <=> NADH + 4-Phosphoerythronate + 2 H+  (cytosol)
   Genes: peg_310

Subsystem: Vitamin B6 metabolism